AGORA2 Streptococcus pneumoniae PCS125219: Hyaluronan metabolism
Organism: Streptococcus pneumoniae PCS125219
3 reactions.

- H2O + hyaluronan -> D-glucuronate + hyaluronan degradation product 1 in the extracellular space. beta-glucuronidase, hyaluronan degradation (EC 3.2.1.31), no gene assigned.
- H2O + hyaluronan degradation product 1 -> N-acetyl-D-glucosamine + hyaluronan biosynthesis, precursor 1 in the extracellular space. beta-N-acetylhexosaminidase, hyaluronan degradation (EC 3.2.1.52), no gene assigned.
- 2 H2O + hyaluronan biosynthesis, precursor 1 -> N-acetyl-D-glucosamine + D-glucuronate in the extracellular space. beta-glucuronidase, hyaluronan degradation (EC 3.2.1.31), no gene assigned.